Tryptophan metabolism - Shewanella sp. JNE2
KEGG pathway shej00380
Organism: Shewanella sp. JNE2 (Prokaryotes > Bacteria > other Gammaproteobacteria > Shewanella)
The steps and any description are KEGG's general ones. This genome's genes are matched to them by orthology.
Class: Metabolism > Amino acid metabolism

[Reactions]
- 3-Hydroxy-L-kynurenine => 3-Hydroxyanthranilate. 3-Hydroxy-L-kynurenine + H2O <=> 3-Hydroxyanthranilate + L-Alanine (R02668, EC 3.7.1.3). Catalysed by kynureninase: MZ182_01315.
- 3-Hydroxyanthranilate => Cinnavalininate. 2 3-Hydroxyanthranilate + 4 Oxygen <=> Cinnavalininate + 2 Superoxide + 2 Hydrogen peroxide + 2 H+ (R02670, EC 1.11.1.21, 1.11.1.6). Catalysed by catalase: MZ182_02620, MZ182_07075; catalase-peroxidase: katG (MZ182_01355).
- (Indol-3-yl)acetamide => Indole-3-acetate. (Indol-3-yl)acetamide + H2O <=> Indole-3-acetate + Ammonia (R03096, EC 3.5.1.4). Catalysed by amidase: MZ182_14520.
- L-Formylkynurenine => Formylanthranilate. L-Formylkynurenine + H2O <=> Formylanthranilate + L-Alanine (R03936, EC 3.7.1.3). Catalysed by kynureninase: MZ182_01315.
- L-Kynurenine => Anthranilate. L-Kynurenine + H2O <=> Anthranilate + L-Alanine (R00987, EC 3.7.1.3). Catalysed by kynureninase: MZ182_01315.
- 2-Oxoadipate => Glutaryl-CoA. 2-Oxoadipate + CoA + NAD+ <=> Glutaryl-CoA + CO2 + NADH + H+ (R01933, EC 1.2.1.-). Catalysed by dihydrolipoyl dehydrogenase: lpdA (MZ182_18110); 2-oxoglutarate dehydrogenase E2 component (dihydrolipoamide succinyltransferase): odhB (MZ182_11375).
- Crotonoyl-CoA => (S)-3-Hydroxybutanoyl-CoA. (S)-3-Hydroxybutanoyl-CoA <=> Crotonoyl-CoA + H2O (R03026, EC 4.2.1.17). Catalysed by 3-hydroxyacyl-CoA dehydrogenase / enoyl-CoA hydratase / 3-hydroxybutyryl-CoA epimerase: fadJ (MZ182_12355); 3-hydroxyacyl-CoA dehydrogenase / enoyl-CoA hydratase / 3-hydroxybutyryl-CoA epimerase / enoyl-CoA isomerase: fadB (MZ182_00065).
- (S)-3-Hydroxybutanoyl-CoA => Acetoacetyl-CoA. (S)-3-Hydroxybutanoyl-CoA + NAD+ <=> Acetoacetyl-CoA + NADH + H+ (R01975, EC 1.1.1.35). Catalysed by 3-hydroxyacyl-CoA dehydrogenase / enoyl-CoA hydratase / 3-hydroxybutyryl-CoA epimerase: fadJ; 3-hydroxyacyl-CoA dehydrogenase / enoyl-CoA hydratase / 3-hydroxybutyryl-CoA epimerase / enoyl-CoA isomerase: fadB.
- Acetoacetyl-CoA => Acetyl-CoA. 2 Acetyl-CoA <=> CoA + Acetoacetyl-CoA (R00238, EC 2.3.1.9). Catalysed by acetyl-CoA C-acetyltransferase: MZ182_06680.
